One subsystem of Generated by homology with MetaCyc database (JunGeng/Microbiota-D3), a genome-scale metabolic model of Bacteroides xylanisolvens: 3 reactions and 4 genes.

- acetate + ATP <=> acetyl phosphate + ADP in the system. acetate kinase (EC 2.7.2.1), encoded by WP_141408817.1.
- 5-10-METHENYL-THF-GLU-N + H2O <=> FORMYL-THF-GLU-N + H+ in the system. methenyl tetrahydrofolate cyclohydrolase;methenyltetrahydrofolate cyclohydrolase;5,10-methenyltetrahydrofolate 5-hydrolase (decyclizing);5,10-methenyl-tetrahydropteroyl-[gamma-Glu] 5-hydrolase (decyclizing) (EC 3.5.4.9), encoded by folD [WP_004312924.1] or WP_008645757.1.
- FORMYL-THF-GLU-N + H2O => formate + H+ + H4PteGlun in the system. 10-formyltetrahydrofolate hydrolase;formyltetrahydrofolate deformylase (EC 3.5.1.10), encoded by WP_004297049.1.

Genes: WP_004297049.1, WP_141408817.1, folD, WP_008645757.1

Subsystem: purine nucleobases degradation I (anaerobic)